AGORA 1.03 Lactobacillus gasseri ATCC 33323: Cell wall biosynthesis
Organism: Lactobacillus gasseri ATCC 33323
69 reactions and 24 genes.

1. CDP-glycerol polyglycerophosphate glycerophosphotransferase
   N-Acetyl-beta-D-mannosaminyl-1,4-N-acetyl-D- glucosaminyldiphosphoundecaprenol + 45 CDPglycerol <=> 45 CMP + 45 H+ + Prenol-45n teichoic acid  (cytosol)
   Genes: 324831.17.peg.1512

2. D-alanine-polyphosphoribitol ligase
   45 D-alanine + 45 ATP + Prenol-45n teichoic acid => 45 AMP + 45 H2O + 45 Diphosphate + Prenol-45n teichoic acid-alanine substituted  (cytosol)
   Genes: 324831.17.peg.1756 and 324831.17.peg.1758 and 324831.17.peg.1759 and 324831.17.peg.1757

3. Teichoic acid D-alanine substituted export
   Peptidoglycan polymer (n-1 subunits) + Prenol-45n teichoic acid-alanine substituted <=> glycerol teichoic acid (n=45), linked, D-ala substituted + Undecaprenyl phosphate  (cytosol)

4. UDP-N-acetylglucosamine:undecaprenylphosphate N-acetylglucosamine -1-phosphate transferase
   UDP-N-acetyl-alpha-D-glucosamine(2-) + Undecaprenyl phosphate => UMP + Undecaprenyl diphospho N-acetyl-glucosamine  (cytosol)
   Genes: 324831.17.peg.1329

5. Minor teichoic acid synthesis (n=30)
   H2O + 30 UDP-N-acetyl-D-galactosamine(2-) + 30 UDPglucose <=> minor teichoic acid (acetylgalactosamine glucose phosphate, n=30) + 30 UDP + 30 UMP  (cytosol)

6. phospho-N-acetylmuramoyl-pentapeptide-transferase (gamma-glutamate), EC 2.7.8.13
   UDP-N-acetylmuramoyl-L-alanyl-gamma-D-glutamyl-L-lysyl-D-alanyl-D-alanine + Undecaprenyl phosphate => Undecaprenyl-diphospho-N-acetylmuramoyl-L-alanyl-gamma-D-glutamyl-L-lysyl-D-alanyl-D-alanine + UMP  (cytosol)
   Genes: 324831.17.peg.1201

7. UDP-N-acetylglucosamine-N-acetylmuramyl-(pentapeptide)pyrophosphoryl-undecaprenol N-acetylglucosamine transferase, EC 2.4.1.227
   Undecaprenyl-diphospho-N-acetylmuramoyl-L-alanyl-gamma-D-glutamyl-L-lysyl-D-alanyl-D-alanine + UDP-N-acetyl-alpha-D-glucosamine(2-) => H+ + Undecaprenyl-diphospho-N-acetylmuramoyl-(N-acetylglucosamine)-L-alanyl-gamma-D-glutamyl-L-lysyl-D-alanyl-D-alanine + UDP  (cytosol)
   Genes: 324831.17.peg.1199

8. glutamine synthetase (uaaGgla), EC 6.3.1.2, 6.3.5.-
   ATP + Ammonium + Undecaprenyl-diphospho-N-acetylmuramoyl-(N-acetylglucosamine)-L-alanyl-gamma-D-glutamyl-L-lysyl-D-alanyl-D-alanine => ADP + H+ + phosphate + Undecaprenyl-diphospho-N-acetylmuramoyl-(N-acetylglucosamine)-L-alanyl-D-isoglutaminyl-L-lysyl-D-alanyl-D-alanine  (cytosol)
   Genes: 324831.17.peg.1372

9. phospho-N-acetylmuramoyl-pentapeptide-transferase (meso-2,6-diaminopimelate), EC 2.7.8.13
   Undecaprenyl phosphate + UDP-N-acetylmuramoyl-L-alanyl-D-glutamyl-meso-2,6-diaminopimeloyl-D-alanyl-D-alanine => Undecaprenyl-diphospho-N-acetylmuramoyl-L-alanyl-D-glutamyl-meso-2,6-diaminopimeloyl-D-alanyl-D-alanine + UMP  (cytosol)
   Genes: 324831.17.peg.1201

10. UDP-N-acetylglucosamine-N-acetylmuramyl-(pentapeptide)pyrophosphoryl-undecaprenol N-acetylglucosamine transferase, EC 2.4.1.227
   UDP-N-acetyl-alpha-D-glucosamine(2-) + Undecaprenyl-diphospho-N-acetylmuramoyl-L-alanyl-D-glutamyl-meso-2,6-diaminopimeloyl-D-alanyl-D-alanine => H+ + Undecaprenyl-diphospho-N-acetylmuramoyl-(N-acetylglucosamine)-L-ala-D-glu-meso-2,6-diaminopimeloyl-D-ala-D-ala + UDP  (cytosol)
   Genes: 324831.17.peg.1199

11. glutamine synthetase (uaagmda), EC 6.3.1.2
   ATP + Ammonium + Undecaprenyl-diphospho-N-acetylmuramoyl-(N-acetylglucosamine)-L-ala-D-glu-meso-2,6-diaminopimeloyl-D-ala-D-ala => ADP + H+ + phosphate + Undecaprenyl-diphospho-N-acetylmuramoyl-(N-acetylglucosamine)-L-alanyl-D-glutaminyl-meso-2,6-diaminopimeloyl-D-alanyl-D-alanine  (cytosol)
   Genes: 324831.17.peg.1372

12. Peptidoglycan subunit synthesis
   Peptidoglycan polymer (n-1 subunits) + H+ + Undecaprenyl-diphospho-N-acetylmuramoyl-(N-acetylglucosamine)-L-ala-D-glu-meso-2,6-diaminopimeloyl-D-ala-D-ala => Peptidoglycan polymer (n subunits) + CO2 + Undecaprenyl diphosphate  (cytosol)
   Genes: 324831.17.peg.1442 or 324831.17.peg.430 or 324831.17.peg.1018

13. undecaprenyl-diphosphatase
   H2O + Undecaprenyl diphosphate => H+ + phosphate + Undecaprenyl phosphate  (cytosol)

14. Teichoic acid glucose substituted export
   Peptidoglycan polymer (n-1 subunits) + Prenol-45n teichoic acid-glucose substituted <=> glycerol teichoic acid (n=45), linked, glucose substituted + Undecaprenyl phosphate  (cytosol)

15. Teichoic acid unsubstituted export
   Peptidoglycan polymer (n-1 subunits) + Prenol-45n teichoic acid <=> glycerol teichoic acid (n=45), linked, unsubstituted + Undecaprenyl phosphate  (cytosol)

16. Polyglycerol-phosphate alpha-glucosyltransferase
   Prenol-45n teichoic acid + 45 UDPglucose <=> 45 H+ + Prenol-45n teichoic acid-glucose substituted + 45 UDP  (cytosol)
   Genes: 324831.17.peg.1519

17. glucosamine-1-phosphate N-acetyltransferase, EC 2.3.1.157, 2.3.1.4
   Acetyl-CoA + D-Glucosamine 1-phosphate => N-Acetyl-D-glucosamine 1-phosphate + CoA + H+  (cytosol)
   Genes: 324831.17.peg.208

18. glutamine synthetase (uaaAgld), EC 6.3.1.2
   ATP + Ammonium + Undecaprenyl-diphospho-N-acetylmuramoyl-(N-acetylglucosamine)-L-alanyl-D-glutamyl-L-lysyl-D-alanyl-D-alanine => ADP + H+ + phosphate + Undecaprenyl-diphospho-N-acetylmuramoyl-(N-acetylglucosamine)-L-alanyl-D-glutaminyl-L-lysyl-D-alanyl-D-alanine  (cytosol)
   Genes: 324831.17.peg.1372

19. Hexadecanoyl(palmitoyl)-glycerol-3-phosphate O-acyltransferase
   Glycerol 3-phosphate + fa6coa,Iso-C16:0 CoA Isohexadecanoyl-CoA <=> 1-hexadecanoyl-sn-glycerol 3-phosphate + CoA  (cytosol)
   Genes: 324831.17.peg.992 and 324831.17.peg.762

20. isoheptadecanoyl-UDP-glucosyltransferase (monoglucosyl)
   1,2-Diisoheptadecanoyl-sn-glycerol + UDPglucose <=> H+ + Monoglucosyl-1,2 diisoheptadecanoylglycerol + UDP  (cytosol)

21. isoheptadecanoyl-UDP-glucosyltransferase (diglucosyl)
   Monoglucosyl-1,2 diisoheptadecanoylglycerol + UDPglucose <=> Diglucosyl-1,2 diisoheptadecanoylglycerol + H+ + UDP  (cytosol)

22. isoheptadecanoyl-lipoteichoic acid synthesis (n=24), linked, unsubstituted
   24 CDPglycerol + Diglucosyl-1,2 diisoheptadecanoylglycerol <=> 24 CMP + 24 H+ + Isoheptadecanoyllipoteichoic acid (n=24), linked, unsubstituted  (cytosol)
   Genes: 324831.17.peg.1512

23. Isoheptadecanoyl-lipoteichoic acid synthesis n=24 linked glucose substituted
   Isoheptadecanoyllipoteichoic acid (n=24), linked, unsubstituted + 24 UDPglucose <=> 24 H+ + Isoheptadecanoyllipoteichoic acid (n=24), linked, glucose substituted + 24 UDP  (cytosol)
   Genes: 324831.17.peg.1519

24. Isoheptadecanoyl-lipoteichoic acid synthesis n=24 unlinked D-alanine substituted
   24 D-alanine + 24 ATP + Isoheptadecanoyllipoteichoic acid (n=24), linked, unsubstituted => 24 AMP + 24 H2O + Isoheptadecanoyllipoteichoic acid (n=24), linked, D-alanine substituted + 24 Diphosphate  (cytosol)
   Genes: 324831.17.peg.1756

25. isoheptadecanoyl-lipoteichoic acid synthesis (n=24), linked, N-acetylglucosamine substituted
   Isoheptadecanoyllipoteichoic acid (n=24), linked, unsubstituted + 24 UDP-N-acetyl-alpha-D-glucosamine(2-) <=> 24 H+ + Isoheptadecanoyllipoteichoic acid (n=24), linked, N-acetyl-D-glucosamine + 24 UDP  (cytosol)
   Genes: 324831.17.peg.1329

26. phosphoglucosamine mutase, EC 5.4.2.10
   D-Glucosamine 1-phosphate <=> D-Glucosamine 6-phosphate  (cytosol)
   Genes: 324831.17.peg.1279 or 324831.17.peg.1312

27. Stearoyl-glycerol-3-phosphate O-acyltransferase
   Glycerol 3-phosphate + Stearoyl-CoA (n-C18:0CoA) => 1-octadecanoyl-sn-glycerol 3-phosphate + CoA  (cytosol)
   Genes: 324831.17.peg.992 and 324831.17.peg.762

28. Stearoyl-UDP-glucosyltransferase monoglucosyl
   1,2-Diacyl-sn-glycerol (dioctadecanoyl, n-C18:0) + UDPglucose => H+ + Monoglucosyl-1,2 distearoylglycerol + UDP  (cytosol)

29. Stearoyl-UDP-glucosyltransferase diglucosyl
   Monoglucosyl-1,2 distearoylglycerol + UDPglucose => Diglucosyl-1,2 distearoylglycerol + H+ + UDP  (cytosol)

30. stearoyl-lipoteichoic acid synthesis (n=24), linked, unsubstituted
   24 CDPglycerol + Diglucosyl-1,2 distearoylglycerol <=> 24 CMP + 24 H+ + Stearoyllipoteichoic acid (n=24), linked, unsubstituted  (cytosol)
   Genes: 324831.17.peg.1512

31. Stearoyl-lipoteichoic acsd synthesis n=24 linked glucose substituted
   Stearoyllipoteichoic acid (n=24), linked, unsubstituted + 24 UDPglucose <=> 24 H+ + Stearoyllipoteichoic acid (n=24), linked, glucose substituted + 24 UDP  (cytosol)
   Genes: 324831.17.peg.1519

32. Stearoyl-lipoteichoic acid synthesis n=24 unlinked D-alanine substituted
   24 D-alanine + 24 ATP + Stearoyllipoteichoic acid (n=24), linked, unsubstituted => 24 AMP + 24 H2O + 24 Diphosphate + Stearoyllipoteichoic acid (n=24), linked, D-alanine substituted  (cytosol)
   Genes: 324831.17.peg.1756

33. stearoyl-lipoteichoic acid synthesis (n=24), linked, N-acetylglucosamine substituted
   Stearoyllipoteichoic acid (n=24), linked, unsubstituted + 24 UDP-N-acetyl-alpha-D-glucosamine(2-) <=> 24 H+ + Stearoyllipoteichoic acid (n=24), linked, N-acetyl-D-glucosamine + 24 UDP  (cytosol)
   Genes: 324831.17.peg.1329

34. Tetradecanoyl-CoA(myristoyl)-glycerol-3-phosphate O-acyltransferase
   Glycerol 3-phosphate + Tetradecanoyl-CoA (n-C14:0CoA) <=> 1-tetradecanoyl-sn-glycerol 3-phosphate + CoA  (cytosol)
   Genes: 324831.17.peg.992 and 324831.17.peg.762

35. DTDP-4-Dehydrorhamnose 3, 5-Epimerase, EC 5.1.3.13
   dTDP-4-dehydro-6-deoxy-alpha-D-glucose(2-) => dTDP-4-dehydro-6-deoxy-L-mannose(2-)  (cytosol)
   Genes: 324831.17.peg.1128

36. myristoyl-lipoteichoic acid synthesis (n=24), linked, unsubstituted
   24 CDPglycerol + Diglucosyl-1,2 dimyristoylglycerol <=> 24 CMP + 24 H+ + Myristoyllipoteichoic acid (n=24), linked, unsubstituted  (cytosol)
   Genes: 324831.17.peg.1512

37. Myristoyl-lipoteichoic acid synthesis n=24 linked glucose substituted
   Myristoyllipoteichoic acid (n=24), linked, unsubstituted + 24 UDPglucose <=> 24 H+ + Myristoyllipoteichoic acid (n=24), linked, glucose substituted + 24 UDP  (cytosol)
   Genes: 324831.17.peg.1519

38. Myristoyl-lipoteichoic acid synthesis n=24 unlinked D-alanine substituted
   24 D-alanine + 24 ATP + Myristoyllipoteichoic acid (n=24), linked, unsubstituted => 24 AMP + 24 H2O + Myristoyllipoteichoic acid (n=24), linked, D-alanine substituted + 24 Diphosphate  (cytosol)
   Genes: 324831.17.peg.1756

39. myristoyl-lipoteichoic acid synthesis (n=24), linked, N-acetylglucosamine substituted
   Myristoyllipoteichoic acid (n=24), linked, unsubstituted + 24 UDP-N-acetyl-alpha-D-glucosamine(2-) <=> 24 H+ + Myristoyllipoteichoic acid (n=24), linked, N-acetyl-D-glucosamine + 24 UDP  (cytosol)
   Genes: 324831.17.peg.1329

40. palmitoyl-lipoteichoic acid synthesis (n=24), linked, unsubstituted
   24 CDPglycerol + Diglucosyl-1,2 dipalmitoylglycerol <=> 24 CMP + 24 H+ + Palmitoyllipoteichoic acid (n=24), linked, unsubstituted  (cytosol)
   Genes: 324831.17.peg.1512

41. Palmitoyl-lipoteichoic acid synthesis n=24 linked glucose substituted
   Palmitoyllipoteichoic acid (n=24), linked, unsubstituted + 24 UDPglucose <=> 24 H+ + Palmitoyllipoteichoic acid (n=24), linked, glucose substituted + 24 UDP  (cytosol)
   Genes: 324831.17.peg.1519

42. Palmitoyl-lipoteichoic acid synthesis n=24 unlinked D-alanine substituted
   24 D-alanine + 24 ATP + Palmitoyllipoteichoic acid (n=24), linked, unsubstituted => 24 AMP + 24 H2O + Palmitoyllipoteichoic acid (n=24), linked, D-alanine substituted + 24 Diphosphate  (cytosol)
   Genes: 324831.17.peg.1756

43. palmitoyl-lipoteichoic acid synthesis (n=24), linked, N-acetylglucosamine substituted
   Palmitoyllipoteichoic acid (n=24), linked, unsubstituted + 24 UDP-N-acetyl-alpha-D-glucosamine(2-) <=> 24 H+ + Palmitoyllipoteichoic acid (n=24), linked, N-acetyl-D-glucosamine + 24 UDP  (cytosol)
   Genes: 324831.17.peg.1329

44. anteisopentadecanoyl-lipoteichoic acid synthesis (n=24), linked, unsubstituted
   24 CDPglycerol + Diglucosyl-1,2 dianteisopentadecanoylglycerol <=> Anteisopentadecanoyllipoteichoic acid (n=24), linked, unsubstituted + 24 CMP + 24 H+  (cytosol)
   Genes: 324831.17.peg.1512

45. Anteisopentadecanoyl-lipoteichoic acid synthesis n=24 linked glucose substituted
   Anteisopentadecanoyllipoteichoic acid (n=24), linked, unsubstituted + 24 UDPglucose <=> Anteisopentadecanoyllipoteichoic acid (n=24), linked, glucose substituted + 24 H+ + 24 UDP  (cytosol)
   Genes: 324831.17.peg.1519

46. Anteisopentadecanoyl-lipoteichoic acid synthesis n=24 unlinked D-alanine substituted
   Anteisopentadecanoyllipoteichoic acid (n=24), linked, unsubstituted + 24 D-alanine + 24 ATP => Anteisopentadecanoyllipoteichoic acid (n=24), linked, D-alanine substituted + 24 AMP + 24 H2O + 24 Diphosphate  (cytosol)
   Genes: 324831.17.peg.1756

47. anteisopentadecanoyl-lipoteichoic acid synthesis (n=24), linked, N-acetylglucosamine substituted
   Anteisopentadecanoyllipoteichoic acid (n=24), linked, unsubstituted + 24 UDP-N-acetyl-alpha-D-glucosamine(2-) <=> Anteisopentadecanoyllipoteichoic acid (n=24), linked, N-acetyl-D-glucosamine + 24 H+ + 24 UDP  (cytosol)
   Genes: 324831.17.peg.1329

48. anteisoheptadecanoyl-lipoteichoic acid synthesis (n=24), linked, unsubstituted
   24 CDPglycerol + Diglucosyl-1,2 dianteisoheptadecanoylglycerol <=> Anteisoheptadecanoyllipoteichoic acid (n=24), linked, unsubstituted + 24 CMP + 24 H+  (cytosol)
   Genes: 324831.17.peg.1512

49. Anteisoheptadecanoyl-lipoteichoic acid synthesis n=24 linked glucose substituted
   Anteisoheptadecanoyllipoteichoic acid (n=24), linked, unsubstituted + 24 UDPglucose <=> Anteisoheptadecanoyllipoteichoic acid (n=24), linked, glucose substituted + 24 H+ + 24 UDP  (cytosol)
   Genes: 324831.17.peg.1519

50. Anteisoheptadecanoyl-lipoteichoic acid synthesis n=24 unlinked D-alanine substituted
   Anteisoheptadecanoyllipoteichoic acid (n=24), linked, unsubstituted + 24 D-alanine + 24 ATP => Anteisoheptadecanoyllipoteichoic acid (n=24), linked, D-alanine substituted + 24 AMP + 24 H2O + 24 Diphosphate  (cytosol)
   Genes: 324831.17.peg.1756

51. anteisoheptadecanoyl-lipoteichoic acid synthesis (n=24), linked, N-acetylglucosamine substituted
   Anteisoheptadecanoyllipoteichoic acid (n=24), linked, unsubstituted + 24 UDP-N-acetyl-alpha-D-glucosamine(2-) <=> Anteisoheptadecanoyllipoteichoic acid (n=24), linked, N-acetyl-D-glucosamine + 24 H+ + 24 UDP  (cytosol)
   Genes: 324831.17.peg.1329

52. isotetradecanoyl-lipoteichoic acid synthesis (n=24), linked, unsubstituted
   24 CDPglycerol + Diglucosyl-1,2 diisotetradecanoylglycerol <=> 24 CMP + 24 H+ + Isotetradecanoyllipoteichoic acid (n=24), linked, unsubstituted  (cytosol)
   Genes: 324831.17.peg.1512

53. Isotetradecanoyl-lipoteichoic acid synthesis n=24 linked glucose substituted
   Isotetradecanoyllipoteichoic acid (n=24), linked, unsubstituted + 24 UDPglucose <=> 24 H+ + Isotetradecanoyllipoteichoic acid (n=24), linked, glucose substituted + 24 UDP  (cytosol)
   Genes: 324831.17.peg.1519

54. Isotetradecanoyl-lipoteichoic acid synthesis n=24 unlinked D-alanine substituted
   24 D-alanine + 24 ATP + Isotetradecanoyllipoteichoic acid (n=24), linked, unsubstituted => 24 AMP + 24 H2O + Isotetradecanoyllipoteichoic acid (n=24), linked, D-alanine substituted + 24 Diphosphate  (cytosol)
   Genes: 324831.17.peg.1756

55. isotetradecanoyl-lipoteichoic acid synthesis (n=24), linked, N-acetylglucosamine substituted
   Isotetradecanoyllipoteichoic acid (n=24), linked, unsubstituted + 24 UDP-N-acetyl-alpha-D-glucosamine(2-) <=> 24 H+ + Isotetradecanoyllipoteichoic acid (n=24), linked, N-acetyl-D-glucosamine + 24 UDP  (cytosol)
   Genes: 324831.17.peg.1329

56. isopentadecanoyl-lipoteichoic acid synthesis (n=24), linked, unsubstituted
   24 CDPglycerol + Diglucosyl-1,2 diisopentadecanoylglycerol <=> 24 CMP + 24 H+ + Isopentadecanoyllipoteichoic acid (n=24), linked, unsubstituted  (cytosol)
   Genes: 324831.17.peg.1512

57. Isopentadecanoyl-lipoteichoic acid synthesis n=24 linked glucose substituted
   Isopentadecanoyllipoteichoic acid (n=24), linked, unsubstituted + 24 UDPglucose <=> 24 H+ + Isopentadecanoyllipoteichoic acid (n=24), linked, glucose substituted + 24 UDP  (cytosol)
   Genes: 324831.17.peg.1519

58. Isopentadecanoyl-lipoteichoic acid synthesis n=24 unlinked D-alanine substituted
   24 D-alanine + 24 ATP + Isopentadecanoyllipoteichoic acid (n=24), linked, unsubstituted => 24 AMP + 24 H2O + Isopentadecanoyllipoteichoic acid (n=24), linked, D-alanine substituted + 24 Diphosphate  (cytosol)
   Genes: 324831.17.peg.1756

59. isopentadecanoyl-lipoteichoic acid synthesis (n=24), linked, N-acetylglucosamine substituted
   Isopentadecanoyllipoteichoic acid (n=24), linked, unsubstituted + 24 UDP-N-acetyl-alpha-D-glucosamine(2-) <=> 24 H+ + Isopentadecanoyllipoteichoic acid (n=24), linked, N-acetyl-D-glucosamine + 24 UDP  (cytosol)
   Genes: 324831.17.peg.1329

60. isohexadecanoyl-lipoteichoic acid synthesis (n=24), linked, unsubstituted
   24 CDPglycerol + Diglucosyl-1,2 diisohexadecanoylglycerol <=> 24 CMP + 24 H+ + Isohexadecanoyllipoteichoic acid (n=24), linked, unsubstituted  (cytosol)
   Genes: 324831.17.peg.1512

61. Isohexadecanoyl-lipoteichoic acid synthesis n=24 linked glucose substituted
   Isohexadecanoyllipoteichoic acid (n=24), linked, unsubstituted + 24 UDPglucose <=> 24 H+ + Isohexadecanoyllipoteichoic acid (n=24), linked, glucose substituted + 24 UDP  (cytosol)
   Genes: 324831.17.peg.1519

62. Isohexadecanoyl-lipoteichoic acid synthesis n=24 unlinked D-alanine substituted
   24 D-alanine + 24 ATP + Isohexadecanoyllipoteichoic acid (n=24), linked, unsubstituted => 24 AMP + 24 H2O + Isohexadecanoyllipoteichoic acid (n=24), linked, D-alanine substituted + 24 Diphosphate  (cytosol)
   Genes: 324831.17.peg.1756

63. isohexadecanoyl-lipoteichoic acid synthesis (n=24), linked, N-acetylglucosamine substituted
   Isohexadecanoyllipoteichoic acid (n=24), linked, unsubstituted + 24 UDP-N-acetyl-alpha-D-glucosamine(2-) <=> 24 H+ + Isohexadecanoyllipoteichoic acid (n=24), linked, N-acetyl-D-glucosamine + 24 UDP  (cytosol)
   Genes: 324831.17.peg.1329

64. UDP-N-acetylenolpyruvoylglucosamine reductase, EC 1.3.1.98
   H+ + NADPH + UDP-N-acetyl-3-O-(1-carboxyvinyl)-D-glucosamine => NADP+ + UDP-N-acetylmuramate  (cytosol)
   Genes: 324831.17.peg.1286

65. UDP-N-acetylmuramoyl-L-alanine synthetase, EC 6.3.2.8
   L-alanine + ATP + UDP-N-acetylmuramate => ADP + H+ + phosphate + UDP-N-acetylmuramoyl-L-alanine  (cytosol)
   Genes: 324831.17.peg.1419

66. UDP-N-acetylmuramoyl-L-alanyl-D-glutamate synthetase, EC 6.3.2.9
   ATP + D-Glutamate + UDP-N-acetylmuramoyl-L-alanine => ADP + H+ + phosphate + UDP-N-acetylmuramoyl-L-alanyl-D-glutamate  (cytosol)
   Genes: 324831.17.peg.1200

67. UDP-N-acetylmuramoyl-L-alanyl-D-glutamyl-meso-2,6-diaminopimelate synthetase, EC 6.3.2.13
   meso-2,6-Diaminoheptanedioate + ATP + UDP-N-acetylmuramoyl-L-alanyl-D-glutamate => ADP + H+ + phosphate + UDP-N-acetylmuramoyl-L-alanyl-D-gamma-glutamyl-meso-2,6-diaminopimelate  (cytosol)

68. UDP-N-acetylmuramoyl-L-alanyl-D-glutamyl-meso-2,6-diaminopimeloyl-D-alanyl-D-alanine synthetase, EC 6.3.2.10
   D-Alanyl-D-alanine + ATP + UDP-N-acetylmuramoyl-L-alanyl-D-gamma-glutamyl-meso-2,6-diaminopimelate => ADP + H+ + phosphate + UDP-N-acetylmuramoyl-L-alanyl-D-glutamyl-meso-2,6-diaminopimeloyl-D-alanyl-D-alanine  (cytosol)
   Genes: 324831.17.peg.259

69. URFGTT, EC 2.1.1.163, 2.1.1.201
   2-Octaprenyl-6-methoxy-1,4-benzoquinone + S-Adenosyl-L-methionine => 2-Octaprenyl-3-methyl-6-methoxy-1,4-benzoquinone + S-Adenosyl-L-homocysteine + H+  (cytosol)
   Genes: 324831.17.peg.50